blankName (saracardoso/Metabolic_Models): Glycine, serine and threonine metabolism
Organism: Homo sapiens
63 reactions and 50 genes.

reaction | equation | compartment | EC | gene rule | PMID
MAR00457 | ATP + glycerate => 3-phospho-D-glycerate + ADP + H+ | cytosol | 2.7.1.31 | GLYCTK | 16753811, 216417, 2537226, 6252205 Closed in the default model.
MAR03839 | 3-phospho-D-glycerate + NAD+ <=> 3-phosphonooxypyruvate + H+ + NADH | cytosol | 1.1.1.95 | PHGDH or UBAC2 | 14645240
MAR03841 | 3-phosphonooxypyruvate + glutamate <=> 3-phosphoserine + AKG | cytosol | 2.6.1.52 | PSAT1 | 12633500, 6089514
MAR03843 | 3-phosphoserine + H2O => Pi + serine | cytosol | 3.1.3.3 | VPS29 or PSPH | 4307821 Closed in the default model.
MAR03845 | serine + THF <=> 5,10-methylene-THF + glycine + H2O | cytosol | 2.1.2.1 | SHMT1 | 10762066, 6821365, 8505317
MAR03901 | glycine + SAM => H+ + SAH + sarcosine | cytosol | 2.1.1.20 | GNMT | 9597750 Closed in the default model.
MAR04700 | formaldehyde + H+ + NADPH + sarcosine <=> dimethylglycine + H2O + NADP+ | cytosol | 1.5.8.4 | PDPR or DMGDH | -
MAR04582 | arginine + glycine => guanidinoacetate + ornithine | cytosol | 2.1.4.1 | GATM | 15465786, 9148748 Closed in the default model.
Formation of Hexanoyl-Glycine | glycine + hexanoyl-CoA => CoA + H+ + Hexanoyl-Glycine | cytosol | 2.3.1.13 | GLYAT | 500826, 8283379, 22133302, 8725270 Closed in the default model.
Formation of Suberyl-Glycine | glycine + Suberyl Coenzyme A => CoA + H+ + Suberyl-Glycine | cytosol | 2.3.1.13 | GLYAT | 2775902, 947635 Closed in the default model.
MAR03883 | serine => H+ + NH3 + pyruvate | cytosol | 4.3.1.17, 4.3.1.19 | SDS or SDSL or SRR | 4433562 Closed in the default model.
MAR04198 | pyruvate + serine => alanine + hydroxypyruvate | cytosol | 2.6.1.51 | AGXT | 10347152, 6469715
MAR04200 | serine => dehydroalanine + H2O | cytosol | 4.3.1.17, 4.3.1.19 | SDS or SDSL or SRR | 4433562
MAR03974 | dehydroalanine + H2O => H+ + NH3 + pyruvate | cytosol | 4.3.1.17, 4.3.1.19 | SDS or SDSL or SRR | 15618015, 4156834 Closed in the default model.
MAR00460 | ATP + glycerate => 3-phospho-D-glycerate + ADP + H+ | mitochondria | 2.7.1.31 | GLYCTK | 16753811, 216417, 2537226, 6252205 Closed in the default model.
MAR03750 | CoA + H+ + isobutyrylglycine => glycine + isobutyryl-CoA | mitochondria | 2.3.1.13 | GLYAT or GLYATL2 or GLYATL1 | 3707752 Closed in the default model.
MAR03771 | CoA + H+ + isovalerylglycine <=> glycine + isovaleryl-CoA | mitochondria | 2.3.1.13 | GLYAT or GLYATL2 or GLYATL1 | 3707752
MAR03782 | 2-methylbutyryl-CoA + glycine => 2-methylbutyrylglycine + CoA + H+ | mitochondria | 2.3.1.13 | GLYAT or GLYATL2 or GLYATL1 | 3707752 Closed in the default model.
MAR03847 | CoA + L-2-amino-3-oxobutanoic acid <=> acetyl-CoA + glycine | mitochondria | 2.3.1.29 | GCAT | -
Acetylation of Glycine | acetyl-CoA + glycine => CoA + H+ + Acetyl-Glycine | mitochondria | - | - | 24816252
Acetylation of Threonine | acetyl-CoA + threonine => CoA + H+ + Acetyl-Threonine | mitochondria | - | - | 24816252 Closed in the default model.
Acetylation of Homoserine | acetyl-CoA + homoserine => CoA + H+ + Acetylhomoserine | mitochondria | - | - | 24816252 Closed in the default model.
MAR04742 | glycine + H+ + succinyl-CoA => 5-aminolevulinate + CO2 + CoA | mitochondria | 2.3.1.37 | ALAS1 or ALAS2 or CPNE7 | 7592562
MAR04792 | 5,10-methylene-THF + glycine + H2O <=> serine + THF | mitochondria | 2.1.2.1 | SHMT2 | 10762066, 6821365, 8505317
MAR08434 | S-aminomethyldihydrolipoamide + THF => 5,10-methylene-THF + dihydrolipoamide + H+ + NH3 | mitochondria | 1.8.1.4, 2.1.2.10 | DLD and GCSH and AMT and GLDC | - Closed in the default model.
MAR06409 | H+ + lipoamide + NADH <=> dihydrolipoamide + NAD+ | mitochondria | 1.8.1.4, 2.1.2.10 | DLD and GCSH and AMT and GLDC | 2643922
MAR08436 | S-aminomethyldihydrolipoylprotein + THF => 5,10-methylene-THF + dihydrolipoylprotein + H+ + NH3 | mitochondria | 1.8.1.4, 2.1.2.10 | DLD and GCSH and AMT and GLDC | - Closed in the default model.
MAR08433 | glycine + H+ + lipoamide => CO2 + S-aminomethyldihydrolipoamide | mitochondria | 1.8.1.4, 2.1.2.10 | DLD and GCSH and AMT and GLDC | - Closed in the default model.
MAR08435 | glycine + H+ + lipoylprotein => CO2 + S-aminomethyldihydrolipoylprotein | mitochondria | 1.4.4.2 | DLD and GCSH and AMT and GLDC | - Closed in the default model.
Formation of Propionyl-Glycine | glycine + propanoyl-CoA => CoA + H+ + Propionyl-Glycine | mitochondria | 2.3.1.13 | GLYAT | - Closed in the default model.
Formation of Tiglylglycine | glycine + tiglyl-CoA => CoA + H+ + Tiglyl Glycine | mitochondria | 2.3.1.13 | GLYAT | - Closed in the default model.
MAR03770 | 3-methylcrotonyl-CoA + FADH2 <=> FAD + isovaleryl-CoA | mitochondria | 1.3.8.5 | ACADSB | -
MAR03752 | FADH2 + methacrylyl-CoA <=> FAD + isobutyryl-CoA | mitochondria | 1.3.8.5 | ACADSB | -
MAR03772 | 3-methylcrotonoylglycine + CoA + H+ => 3-methylcrotonyl-CoA + glycine | mitochondria | 2.3.1.13 | GLYAT or GLYATL2 or GLYATL1 | 657530, 11406611 Closed in the default model.
MAR03784 | 2-methylbutyryl-CoA + FAD <=> FADH2 + tiglyl-CoA | mitochondria | 1.3.8.5 | ACADSB | -
MAR03849 | H2O + O2 + sarcosine => formaldehyde + glycine + H2O2 | peroxisome | 1.5.3.1, 1.5.99.1 | SARDH or PIPOX | - Closed in the default model.
MAR04789 | glycine + H2O + O2 => glyoxalate + H+ + H2O2 + NH3 | peroxisome | 1.4.3.3 | DAO | - Closed in the default model.
MAR04791 | alanine + glyoxalate => glycine + pyruvate | peroxisome | 2.6.1.44 | AGXT | - Closed in the default model.
MAR04467 | pyruvate + serine => alanine + hydroxypyruvate | peroxisome | 2.6.1.51 | AGXT | - Closed in the default model.
MAR03852 | aminoacetone + H2O + O2 => H+ + H2O2 + methylglyoxal + NH3 | cytosol | 1.4.3.21 | AOC3 | -
MAR03856 | H+ + methylglyoxal + NADH => D-lactaldehyde + NAD+ | cytosol | 1.1.1.79, 1.1.1.81 | GRHPR | -
MAR03860 | H+ + L-2-amino-3-oxobutanoic acid => aminoacetone + CO2 | mitochondria | - | - | -
MAR03939 | 2-amino-3-oxoadipate + CoA => glycine + succinyl-CoA | mitochondria | 2.3.1.37 | ALAS1 or ALAS2 or CPNE7 | 7592562 Closed in the default model.
MAR04199 | H2O + N-acetyl-L-alanine => acetate + alanine | cytosol | 3.5.1.14 | ABHD14A-ACY1 or ACY1 | 9518469 Closed in the default model.
MAR04584 | ATP + creatine <=> ADP + creatine-phosphate + H+ | cytosol | 2.7.3.2 | CKM or CKMT2 or CKB or CKMT1A or CKMT1B | -
MAR04696 | choline + NAD+ => betaine_aldehyde + H+ + NADH | cytosol | 1.1.99.1 | CHDH | -
MAR04697 | betaine_aldehyde + H2O + NAD+ => betaine + 2 H+ + NADH | cytosol | 1.2.1.8 | ALDH7A1 | 10505788, 7646513
MAR04699 | betaine + homocysteine => dimethylglycine + methionine | cytosol | 2.1.1.5 | BHMT2 or BHMT | - Closed in the default model.
MAR04698 | betaine_aldehyde + H2O + NADP+ => betaine + 2 H+ + NADPH | cytosol | 1.2.1.8 | ALDH7A1 | 10505788, 7646513 Closed in the default model.
MAR04788 | alanine + glyoxalate => glycine + pyruvate | mitochondria | 2.6.1.44 | AGXT2 or AGXT | -
MAR08437 | H+ + lipoylprotein + NADH => dihydrolipoylprotein + NAD+ | mitochondria | 1.8.1.4, 2.1.2.10 | DLD and GCSH and AMT and GLDC | - Closed in the default model.
MAR08439 | dimethylglycine + FAD + H2O => FADH2 + formaldehyde + sarcosine | mitochondria | 1.5.8.4 | DMGDH | -
MAR08441 | choline + FAD => betaine_aldehyde + FADH2 | mitochondria | 1.1.99.1 | CHDH | - Closed in the default model.
MAR08440 | betaine_aldehyde + H2O + NAD+ => betaine + 2 H+ + NADH | mitochondria | 1.2.1.8 | ALDH7A1 | - Closed in the default model.
MAR09718 | ATP + homoserine => ADP + H+ + O-phospho-L-homoserine | cytosol | 2.7.1.39 | - | -
MAR09486 | H2O + O-phospho-L-homoserine => Pi + threonine | cytosol | 4.2.3.1 | THNSL1 | -
MAR04284 | threonine => acetaldehyde + glycine | cytosol | - | - | - Closed in the default model.
MAR04348 | threonine => 2-oxobutyrate + H+ + NH3 | cytosol | 4.3.1.19 | SDS or SDSL | - Closed in the default model.
MAR08442 | 2-oxobutyrate + CoA + NAD+ => CO2 + NADH + propanoyl-CoA | cytosol | 1.2.7.2 | - | - Closed in the default model.
MAR05392 | 6 ATP + 6 glutamate + THF => 6 ADP + 6 H+ + 6 Pi + THF-hexaglutamate | cytosol | 6.3.2.17 | FPGS | 16859665, 2645826, 2695555, 7027025, 7142207
MAR05393 | 6 H2O + THF-hexaglutamate => 6 glutamate + THF | cytosol | 3.4.19.9 | GGH | 12909365, 16859665
MAR07702 | glyoxalate + H+ + NADPH <=> glycolate + NADP+ | cytosol | 1.1.1.79, 1.1.1.81 | GRHPR | -
MAR07703 | glycolate + O2 => glyoxalate + H2O2 | cytosol | 1.1.3.15 | HAO1 or HAO2 | - Closed in the default model.